Path2Models BMID000000142421: Ethylbenzene degradation
Organism: Enterobacter aerogenes EA1509E
1 reaction and 1 gene.
The model assigns no subsystems; reactions are grouped by the KEGG pathway of their KEGG reaction, so a group may be only a fragment of its pathway. Arrows are two-way because the pipeline did not curate directions.

1. R05440, EC 1.14.12.-
   H(+) + NADH(2-) + ethylbenzene + dioxygen ⇌ cis-1,2-dihydro-3-ethylcatechol + NAD(+)  (intracellular)
   Genes: ST548_p3688